One subsystem of GCA_900637515.1 (dienerlab/2026_strain_course), a genome-scale metabolic model of an organism or community that the file does not name: 12 reactions and 1 gene.

reaction | equation | compartment | EC | gene rule | PMID
methionine aminotransferase | L-Tyrosine + 4-methylthio 2-oxobutyrate <-> L-Methionine + p-hydroxyphenylpyruvate | cytosol | 2.6.1.1, 2.6.1.57, 2.6.1.5, 2.6.1.27 | LR134375_1_124 | -
2-keto-4-methylthiobutyrate transamination | L-Glutamate + 4-methylthio 2-oxobutyrate <-> 2-Oxoglutarate + L-Methionine | cytosol | 2.6.1.1, 2.6.1.57, 2.6.1.27 | LR134375_1_124 | -
L-Aspartate:2-oxoglutarate aminotransferase | 2-Oxoglutarate + L-Aspartate <-> L-Glutamate + Oxaloacetate | cytosol | 2.6.1.1, 2.6.1.57, 2.6.1.27 | LR134375_1_124 | -
L-Tryptophan:2-oxoglutarate aminotransferase | 2-Oxoglutarate + L-Tryptophan <-> L-Glutamate + Indolepyruvate | cytosol | 2.6.1.1, 2.6.1.57, 2.6.1.27 | LR134375_1_124 | -
L-Phenylalanine:2-oxoglutarate aminotransferase | 2-Oxoglutarate + L-Phenylalanine <-> L-Glutamate + Phenylpyruvate | cytosol | 2.6.1.1, 2.6.1.57, 2.6.1.27 | LR134375_1_124 | -
L-Tyrosine:2-oxoglutarate aminotransferase | 2-Oxoglutarate + L-Tyrosine <-> L-Glutamate + p-hydroxyphenylpyruvate | cytosol | 2.6.1.1, 2.6.1.57, 2.6.1.27 | LR134375_1_124 | -
L-Cysteine:2-oxoglutarate aminotransferase | 2-Oxoglutarate + L-Cysteine <-> L-Glutamate + Mercaptopyruvate | cytosol | 2.6.1.1, 2.6.1.57, 2.6.1.27 | LR134375_1_124 | -
L-Cysteate:2-oxoglutarate aminotransferase | 2-Oxoglutarate + L-Cysteate <-> L-Glutamate + 3-Sulfopyruvate | cytosol | 2.6.1.1, 2.6.1.57, 2.6.1.27 | LR134375_1_124 | -
3-Sulfino-L-alanine:2-oxoglutarate aminotransferase | 2-Oxoglutarate + 3-Sulfinoalanine <-> L-Glutamate + 3-Sulfinopyruvate | cytosol | 2.6.1.1, 2.6.1.57, 2.6.1.27 | LR134375_1_124 | -
5-Hydroxy-L-tryptophan:2-oxoglutarate aminotransferase | 2-Oxoglutarate + 5-Hydroxy-L-tryptophan <-> L-Glutamate + 5-Hydroxyindolepyruvate | cytosol | 2.6.1.1, 2.6.1.57, 2.6.1.27 | LR134375_1_124 | -
L-erythro-4-Hydroxyglutamate:2-oxoglutarate aminotransferase | 2-Oxoglutarate + (2S,4R)-2-amino-4-hydroxypentanedioate <-> L-Glutamate + (2R)-2-hydroxy-4-oxopentanedioate | cytosol | 2.6.1.1, 2.6.1.57, 2.6.1.27 | LR134375_1_124 | -
L-arogenate:2-oxoglutarate aminotransferase | Oxaloacetate + Pretyrosine <-> L-Aspartate + Prephenate | cytosol | 2.6.1.1, 2.6.1.57, 2.6.1.27 | LR134375_1_124 | -

Subsystem: L-tyrosine degradation IV (to 4-methylphenol)